Path2Models BMID000000140643: Butirosin and neomycin biosynthesis
Organism: Terriglobus saanensis (strain ATCC BAA-1853 / DSM 23119 / SP1PR4)
3 reactions and 4 genes.
The model assigns no subsystems; reactions are grouped by the KEGG pathway of their KEGG reaction, so a group may be only a fragment of its pathway. Arrows are two-way because the pipeline did not curate directions.

- H(+) + beta-D-glucose 6-phosphate(2-) + ADP <-> ATP + D-glucopyranose in the intracellular. ATP:D-glucose 6-phosphotransferase (EC 2.7.1.1, 2.7.1.2), encoded by AciPR4_0476 or AciPR4_0517.
- 2 H(+) + NADH(2-) + flavin mononucleotide <-> FMNH2 + NAD(+) in the intracellular. FMNH2:NAD+ oxidoreductase (EC 1.5.1.-, 1.5.1.29, 1.5.1.39, 1.5.1.41, 1.5.1.42), encoded by MetaCyc_GHYY_2779_MONOMER or MetaCyc_GHYY_3763_MONOMER.
- 2 H(+) + flavin mononucleotide + NADPH <-> FMNH2 + NADP(+) in the intracellular. FMNH2:NADP+ oxidoreductase (EC 1.5.1.-, 1.5.1.29, 1.5.1.38, 1.5.1.39), no gene assigned.

Genes: AciPR4_0476, AciPR4_0517, MetaCyc_GHYY_2779_MONOMER, MetaCyc_GHYY_3763_MONOMER